Thiamine metabolism in Campylobacter jejuni subsp. jejuni serotype HS:41 (strain ICDCCJ07001)
Subsystem of Path2Models BMID000000140237, a genome-scale metabolic model of Campylobacter jejuni subsp. jejuni serotype HS:41 (strain ICDCCJ07001). It holds 9 reactions and 8 genes.
The model assigns no subsystems; reactions are grouped by the KEGG pathway of their KEGG reaction, so a group may be only a fragment of its pathway. Arrows are two-way because the pipeline did not curate directions.

- H2O + Thiamine <=> H(+) + 4-amino-5-hydroxymethyl-2-methylpyrimidine + 5-(2-hydroxyethyl)-4-methylthiazole in the intracellular. Thiamin hydrolase (EC 3.5.99.2), encoded by ICDCCJ_406.
- 4-amino-5-hydroxymethyl-2-methylpyrimidine <=> 5-amino-1-(5-phosphonato-D-ribosyl)imidazol-3-ium in the intracellular. R03472, encoded by ICDCCJ_414.
- H(+) + ADP + 4-amino-2-methyl-5-phosphonatomethylpyrimidine(2-) <=> ATP + 4-amino-5-hydroxymethyl-2-methylpyrimidine in the intracellular. ATP:4-amino-5-hydroxymethyl-2-methylpyrimidine 5-phosphotransferase (EC 2.7.1.49), encoded by ICDCCJ_1041.
- 2-Methyl-4-amino-5-hydroxymethylpyrimidine diphosphate + ADP <=> ATP + 4-amino-2-methyl-5-phosphonatomethylpyrimidine(2-) in the intracellular. ATP:4-amino-2-methyl-5-phosphomethylpyrimidine phosphotransferase (EC 2.7.4.7), encoded by ICDCCJ_1041.
- H(+) + 2-Methyl-4-amino-5-hydroxymethylpyrimidine diphosphate + 4-methyl-5-(2-phosphonatooxyethyl)thiazole(2-) <=> diphosphate(3-) + thiamine(1+) monophosphate(2-) in the intracellular. 2-methyl-4-amino-5-hydroxymethylpyrimidine-diphosphate:4-methyl-5-(2-phosphoethyl)-thiazole 2-methyl-4-aminopyridine-5-methenyltransferase (EC 2.5.1.3), encoded by ICDCCJ_1006 or ICDCCJ_1040.
- diphosphate(3-) + C15813 <=> C15810 + ATP in the intracellular. ATP:[ThiS] adenylyltransferase (EC 2.7.7.73), encoded by ICDCCJ_1009.
- ATP + thiamine(1+) monophosphate(2-) <=> ADP + Thiamine diphosphate in the intracellular. ATP:thiamin-phosphate phosphotransferase (EC 2.7.4.16), encoded by ICDCCJ_1391.
- H2O + Thiamine diphosphate <=> H(+) + thiamine(1+) monophosphate(2-) + phosphate in the intracellular. Thiamin diphosphate phosphohydrolase (EC 3.6.1.15), encoded by ICDCCJ_1391.
- H(+) + pyruvate + D-glyceraldehyde 3-phosphate <=> CO(2) + 1-deoxy-D-xylulose 5-phosphate(2-) in the intracellular. 1-Deoxy-D-xylulose-5-phosphate pyruvate-lyase (carboxylating) (EC 2.2.1.7), encoded by ICDCCJ_294.